iNcer (maureencarey/paradigm): Fatty Acid Metabolism
Organism: an organism or community that the file does not name
11 reactions.
The model file names no subsystems; reactions are grouped by the subsystem or pathway that their identifiers have in BiGG, VMH, KEGG or MetaCyc, so a group may be only a fragment of its pathway.

1. Coniferonic acid:CoA ligase (AMP-forming) (CACOAL)
   ATP + Coniferonic acid (18:4(5Z,9Z,12Z,15Z)) + CoA → AMP + Coniferonyl-coa + H+ + Diphosphate  (cytoplasm)

2. Fatty acid  CoA ligase  tetradecenoate (FACOAL141), EC 6.2.1.3
   ATP + CoA + Tetradecenoate (n-C14:1) → AMP + Diphosphate + Tetradecenoyl-CoA (n-C14:1CoA)  (cytoplasm)

3. Pinolenic acid:CoA ligase (AMP-forming) (PACOAL)
   ATP + CoA + Pinolenic acid (18:3(5Z,9Z,12Z)) → AMP + Pinolenyl-coa + Diphosphate  (cytoplasm)

4. Long-Chain-Fatty-Acid Coenzyme A Ligase (HMR_0188)
   ATP + CoA + Dodecanoate (n-C12:0) → AMP + Dodecanoyl-CoA (n-C12:0CoA) + Diphosphate  (cytoplasm)

5. Hexanoyl-CoA:acetyl-CoA C-acyltransferase (ACACT3c), EC 2.3.1.9
   3-Oxooctanoyl-CoA + CoA → Acetyl-CoA + Hexanoyl-CoA (n-C6:0CoA)  (cytoplasm)

6. Butanoyl-CoA:acetyl-CoA C-butanoyltransferase (ACACT2c), EC 2.3.1.16, 2.3.1.9
   3-Oxohexanoyl-CoA + CoA → Acetyl-CoA + Butanoyl-CoA  (cytoplasm)

7. Acetyl CoA acyltransferase  tetradecanoyl CoA   peroxisomal (ACACT7pc), EC 2.3.1.16, 2.3.1.155, 2.3.1.9
   3-Oxohexadecanoyl-CoA + CoA → Acetyl-CoA + Tetradecanoyl-CoA (n-C14:0CoA)  (cytoplasm)

8. Acetyl CoA acyltransferase  tetracosanoyl CoA   peroxisomal (ACACT9pc)
   3 Oxohexacosyl CoA + CoA → Acetyl-CoA + Tetracosanoyl CoA n C240CoA  (cytoplasm)

9. Acetyl CoA C acetyltransferase  octanoyl CoA   peroxisomal (ACACT4pc), EC 2.3.1.16, 2.3.1.9
   3-Oxodecanoyl-CoA + CoA → Acetyl-CoA + Octanoyl-CoA (n-C8:0CoA)  (cytoplasm)

10. Acetyl CoA C acyltransferase  decanoyl CoA   peroxisomal (ACACT5pc), EC 2.3.1.9
   3-Oxododecanoyl-CoA + CoA → Acetyl-CoA + Decanoyl-CoA (n-C10:0CoA)  (cytoplasm)

11. Acetyl CoA C acetyltransferase  dodecanoyl   peroxisomal (ACACT6pc), EC 2.3.1.16, 2.3.1.9
   3-Oxotetradecanoyl-CoA + CoA → Acetyl-CoA + Dodecanoyl-CoA (n-C12:0CoA)  (cytoplasm)